One subsystem of Intestinimonas_butyriciproducens_ER1_SEED_model (LuisSoares/MMinte), a genome-scale metabolic model of Intestinimonas butyriciproducens: 3 reactions and 4 genes.
The model file names no subsystems; reactions are grouped by the subsystem or pathway that their identifiers have in BiGG, VMH, KEGG or MetaCyc, so a group may be only a fragment of its pathway.

- H2O + 5-Fluorodihydrouracil <=> H+ + 2-Fluoro-3-ureidopropionic acid in the cytosol_0. 5,6-dihydro-5-fluorouracil amidohydrolase (EC 3.5.2.2), encoded by fig|1297617.3.peg.3591.
- PRPP + 5-FU <=> PPi + 5-Fluorouridine monophosphate in the cytosol_0. 5 fluorouridine monophosphate diphosphate phospho alpha D ribosyl transferase (EC 2.4.2.10), encoded by fig|1297617.3.peg.743 or fig|1297617.3.peg.3538.
- H2O + H+ + 5'-Deoxy-5-fluorocytidine <=> NH3 + Doxifluridine in the cytosol_0. 5'-deoxy-5-fluorocytidine aminohydrolase (EC 3.5.4.5), encoded by fig|1297617.3.peg.1118.

Subsystem: Drug metabolism - other enzymes